ZS_bin_24_pep (JianfengLiu1/Biohydrogen_GEMs_iMeta): Nucleotide Metabolism
Organism: an organism or community that the file does not name
13 reactions and 4 genes.
The model file names no subsystems; reactions are grouped by the subsystem or pathway that their identifiers have in BiGG, VMH, KEGG or MetaCyc, so a group may be only a fragment of its pathway.

reaction | equation | compartment | EC | gene rule | PMID
ADPRDP_1: ADPribose diphosphatase | ADPribose + H2O => AMP + Alpha-D-Ribose 5-phosphate + 2 H+ | cytosol | - | ZS_bin_24_GM000403 | -
CDDTPP: DTTP cytidine 5'-phosphotransferase | Cytidine + DTTP <=> CMP + DTDP + H+ | cytosol | - | - | -
CMPDAi: CMP deaminase | CMP + H2O + H+ => Ammonium + UMP | cytosol | 3.5.4.12 | ZS_bin_24_GM000317 | -
DURIPP_1: Deoxyuridine phosphorylase | Deoxyuridine + Phosphate <=> 2-Deoxy-D-ribose 1-phosphate + Uracil | cytosol | - | ZS_bin_24_GM000505 or ZS_bin_24_GM000834 | -
PUNP2_1: Purine-nucleoside phosphorylase (Deoxyadenosine) | Deoxyadenosine + Phosphate <=> 2-Deoxy-D-ribose 1-phosphate + Adenine | cytosol | - | ZS_bin_24_GM000834 | -
PUNP4_1: Purine-nucleoside phosphorylase (Deoxyguanosine) | Deoxyguanosine + Phosphate <=> 2-Deoxy-D-ribose 1-phosphate + Guanine | cytosol | - | ZS_bin_24_GM000834 | -
PUNP6_1: Purine-nucleoside phosphorylase (Deoxyinosine) | Deoxyinosine + Phosphate <=> 2-Deoxy-D-ribose 1-phosphate + Hypoxanthine | cytosol | - | ZS_bin_24_GM000834 | -
PUNP5_1: Purine-nucleoside phosphorylase (Inosine) | Inosine + Phosphate <=> Hypoxanthine + Alpha-D-Ribose 1-phosphate | cytosol | - | ZS_bin_24_GM000834 | -
PUNP1_1: Purine-nucleoside phosphorylase (Adenosine) | Adenosine + Phosphate <=> Adenine + Alpha-D-Ribose 1-phosphate | cytosol | - | ZS_bin_24_GM000834 | -
PUNP7_1: Purine-nucleoside phosphorylase (Xanthosine) | Phosphate + Xanthosine <=> Alpha-D-Ribose 1-phosphate + Xanthine | cytosol | - | ZS_bin_24_GM000834 | -
PYNP1_1: Pyrimidine-nucleoside phosphorylase (cytosine) | Cytidine + Phosphate <=> Cytosine + Alpha-D-Ribose 1-phosphate | cytosol | - | ZS_bin_24_GM000505 | -
PUNP3_1: Purine-nucleoside phosphorylase (Guanosine) | Guanosine + Phosphate => Guanine + Alpha-D-Ribose 1-phosphate | cytosol | - | ZS_bin_24_GM000834 | -
PYNP2r_1: Pyrimidine-nucleoside phosphorylase (uracil) | Phosphate + Uridine => Alpha-D-Ribose 1-phosphate + Uracil | cytosol | - | ZS_bin_24_GM000505 | -